One subsystem of Generated by homology with MetaCyc database (JunGeng/Microbiota-D3), a genome-scale metabolic model of Ruminococcus sp.: 3 reactions and 4 genes.

1. mutarotase;galactose-1-epimerase;Aldose 1-epimerase;aldose-1-epimerase, EC 5.1.3.3
   beta-D-galactopyranose <-> alpha-D-galactopyranose  (system)
   Genes: YP_007784587.1

2. UDP-glucose 4-epimerase;UDP-galactose 4-epimerase;UDP-D-glucose/UDP-D-galactose 4-epimerase;UDP-glucose-4-epimerase, EC 5.1.3.2
   UDP-alpha-D-glucose <-> UDP-alpha-D-galactose  (system)
   Genes: YP_007785175.1

3. phosphoglucomutase;alpha-phosphoglucomutase, EC 5.4.2.2
   alpha-D-glucopyranose 1-phosphate <-> D-glucose-6-phosphate  (system)
   Genes: YP_007782567.1 or YP_007784955.1

Subsystem: D-galactose degradation V (Leloir pathway)